Riboflavin metabolism - Wolbachia endosymbiont of Anopheles demeilloni
KEGG pathway wep00740
Organism: Wolbachia endosymbiont of Anopheles demeilloni (Prokaryotes > Bacteria > Alphaproteobacteria > Wolbachia)
Genes are placed on KEGG's reference pathway by orthology. The organism may not use every step.
Class: Metabolism > Metabolism of cofactors and vitamins

[Riboflavin biosynthesis, plants and bacteria, GTP => riboflavin/FMN/FAD (module M00125, partly present)]
1. GTP => 2,5-Diamino-6-(5-phospho-D-ribosylamino)pyrimidin-4(3H)-one. GTP + 4 H2O <=> Formate + 2,5-Diamino-6-(5-phospho-D-ribosylamino)pyrimidin-4(3H)-one + 2 Orthophosphate (R00425, EC 3.5.4.25). Catalysed by GTP cyclohydrolase II: JSQ73_006565.
2. 2,5-Diamino-6-(5-phospho-D-ribosylamino)pyrimidin-4(3H)-one => 5-Amino-6-(5'-phosphoribosylamino)uracil. 2,5-Diamino-6-(5-phospho-D-ribosylamino)pyrimidin-4(3H)-one + H2O <=> 5-Amino-6-(5'-phosphoribosylamino)uracil + Ammonia (R03459, EC 3.5.4.26). Catalysed by diaminohydroxyphosphoribosylaminopyrimidine deaminase / 5-amino-6-(5-phosphoribosylamino)uracil reductase: ribD (JSQ73_004255).
3. 5-Amino-6-(5'-phosphoribosylamino)uracil => 5-Amino-6-(5'-phospho-D-ribitylamino)uracil. 5-Amino-6-(5'-phospho-D-ribitylamino)uracil + NADP+ <=> 5-Amino-6-(5'-phosphoribosylamino)uracil + NADPH + H+ (R03458, EC 1.1.1.193). Catalysed by diaminohydroxyphosphoribosylaminopyrimidine deaminase / 5-amino-6-(5-phosphoribosylamino)uracil reductase: ribD.
4. 5-Amino-6-(5'-phospho-D-ribitylamino)uracil => 5-Amino-6-(1-D-ribitylamino)uracil. Reaction R07280. No gene is listed for this step.
5. New starting compound: D-Ribulose 5-phosphate => L-3,4-Dihydroxybutan-2-one 4-phosphate. D-Ribulose 5-phosphate <=> L-3,4-Dihydroxybutan-2-one 4-phosphate + Formate (R07281, EC 4.1.99.12). Catalysed by 3,4-dihydroxy 2-butanone 4-phosphate synthase: ribB (JSQ73_001830).
6. 5-Amino-6-(1-D-ribitylamino)uracil + L-3,4-Dihydroxybutan-2-one 4-phosphate => 6,7-Dimethyl-8-(D-ribityl)lumazine. 5-Amino-6-(1-D-ribitylamino)uracil + L-3,4-Dihydroxybutan-2-one 4-phosphate <=> 6,7-Dimethyl-8-(D-ribityl)lumazine + 2 H2O + Orthophosphate (R04457, EC 2.5.1.78). Catalysed by 6,7-dimethyl-8-ribityllumazine synthase: JSQ73_000045.
7. 6,7-Dimethyl-8-(D-ribityl)lumazine => Riboflavin. 2 6,7-Dimethyl-8-(D-ribityl)lumazine <=> Riboflavin + 5-Amino-6-(1-D-ribitylamino)uracil (R00066, EC 2.5.1.9). Catalysed by riboflavin synthase: JSQ73_005610.
8. Riboflavin => FMN. ATP + Riboflavin <=> ADP + FMN (R00549, EC 2.7.1.26). Catalysed by riboflavin kinase / FMN adenylyltransferase: ribF (JSQ73_002125).
9. FMN => FAD. ATP + FMN <=> Diphosphate + FAD (R00161, EC 2.7.7.2). Catalysed by riboflavin kinase / FMN adenylyltransferase: ribF.

[Further reactions]
  Dimethylallyl phosphate + Reduced FMN => Prenylated FMNH2. Dimethylallyl phosphate + Reduced FMN <=> Prenylated FMNH2 + Orthophosphate (R11225, EC 2.5.1.129). Catalysed by flavin prenyltransferase: JSQ73_003865.
